Alanine and Aspartate Metabolism in an organism or community that the file does not name
Subsystem of SRR9274798.asm1 (Gibbons-Lab/2021_microbiome_course_data), a genome-scale metabolic model of an organism or community that the file does not name. It holds 7 reactions and 12 genes.
The model file names no subsystems; reactions are grouped by the subsystem or pathway that their identifiers have in BiGG, VMH, KEGG or MetaCyc, so a group may be only a fragment of its pathway.

reaction | equation | compartment | EC | gene rule | PMID
Alanine racemase | L-Alanine <=> D-Alanine | cytosol | 5.1.1.1 | k141_46_127 or k141_74_138 | -
L-alanine transaminase | 2-Oxoglutarate + L-Alanine <=> L-Glutamate + Pyruvate | cytosol | 2.6.1.2 | k141_0_5 or k141_47_28 or k141_51_10 or k141_9_3 | -
Aspartate transaminase | 2-Oxoglutarate + L-Aspartate <=> L-Glutamate + Oxaloacetate | cytosol | 2.6.1.1 | k141_0_5 or k141_21_119 or k141_40_34 or k141_47_28 or k141_51_10 | -
L-asparaginase | L-Asparagine + H2O => L-Aspartate + Ammonium | cytosol | 3.5.1.1, 3.5.1.38, 3.5.5.4 | k141_43_35 or k141_74_130 | -
Asparagine synthase (glutamine-hydrolysing) | L-Aspartate + ATP + L-Glutamine + H2O => AMP + L-Asparagine + L-Glutamate + H+ + Diphosphate | cytosol | 6.3.5.4 | k141_43_35 | -
L-aspartate oxidase | L-Aspartate + H2O + O2 => Hydrogen peroxide + Ammonium + Oxaloacetate | cytosol | 1.4.3.16, 1.4.3.2 | k141_33_73 | -
L-aspartase | L-Aspartate => Fumarate + Ammonium | cytosol | 4.3.1.1 | k141_46_65 | -